3-chlorotoluene degradation II in an organism or community that the file does not name
Subsystem of Cecum.out.p_ctg.gfa.seq.fa.len.circular.fa.152 (ParkinsonLab/ChickenGIT_modeling), a genome-scale metabolic model of an organism or community that the file does not name. It holds 8 reactions and 2 genes.

1. 4-hydroxybenzaldehyde:NAD+ oxidoreductase (rxn00957_c0), EC 1.2.1.28
   H2O + NAD + p-Hydroxybenzaldehyde ⇌ 2 H+ + NADH + 4-Hydroxybenzoate  (cytosol)
   Genes: Cecum_out_p_ctg_gfa_seq_fa_len_circular__356682_357965

2. Benzaldehyde:NAD+ oxidoreductase (rxn01032_c0), EC 1.2.1.28
   H2O + NAD + Benzaldehyde ⇌ 2 H+ + NADH + Benzoate  (cytosol)
   Genes: Cecum_out_p_ctg_gfa_seq_fa_len_circular__356682_357965

3. Phenylethylalcohol:NAD+ oxidoreductase (rxn01902_c0), EC 1.1.1.1
   NAD + 2-phenylethanol ⇌ H+ + NADH + alpha-Tolualdehyde  (cytosol)
   Genes: Cecum_out_p_ctg_gfa_seq_fa_len_circular__583896_581326

4. 4-Hydroxyphenylethanol:NAD+ oxidoreductase (rxn02996_c0), EC 1.1.1.1
   NAD + Tyrosol ⇌ H+ + NADH + 4-Hydroxyphenylacetaldehyde  (cytosol)
   Genes: Cecum_out_p_ctg_gfa_seq_fa_len_circular__583896_581326

5. p-Methylbenzaldehyde:NADP+ oxidoreductase (rxn03601_c0), EC 1.2.1.7
   H2O + NADP + p-Tolualdehyde ⇌ 2 H+ + NADPH + Toluate  (cytosol)
   Genes: Cecum_out_p_ctg_gfa_seq_fa_len_circular__356682_357965

6. rxn03934 (rxn03934_c0), EC 1.2.1.7
   H2O + NADP + o-Tolualdehyde ⇌ 2 H+ + NADPH + o-Toluate  (cytosol)
   Genes: Cecum_out_p_ctg_gfa_seq_fa_len_circular__356682_357965

7. rxn03935 (rxn03935_c0), EC 1.2.1.7
   H2O + NADP + m-Tolualdehyde ⇌ 2 H+ + NADPH + m-toluate  (cytosol)
   Genes: Cecum_out_p_ctg_gfa_seq_fa_len_circular__356682_357965

8. 3-hydroxybenzaldehyde:NAD+ oxidoreductase (rxn07482_c0), EC 1.2.1.28
   H2O + NAD + 3-Hydroxybenzaldehyde ⇌ 2 H+ + NADH + 3-Hydroxybenzoate  (cytosol)
   Genes: Cecum_out_p_ctg_gfa_seq_fa_len_circular__356682_357965

Genes: Cecum_out_p_ctg_gfa_seq_fa_len_circular__356682_357965, Cecum_out_p_ctg_gfa_seq_fa_len_circular__583896_581326